Tyrosine metabolism in Azoarcus sp. KH32C
Subsystem of Path2Models BMID000000142226, a genome-scale metabolic model of Azoarcus sp. KH32C. It holds 9 reactions and 9 genes.
The model assigns no subsystems; reactions are grouped by the KEGG pathway of their KEGG reaction, so a group may be only a fragment of its pathway. Arrows are two-way because the pipeline did not curate directions.

1. 4-Hydroxyphenylpyruvate:oxygen oxidoreductase (hydroxylating,decarboxylating), EC 1.13.11.27
   CO(2) + homogentisate ⇌ 3-(4-hydroxyphenyl)pyruvate + dioxygen  (intracellular)
   Genes: AZKH_p0307
   KEGG R02521

2. L-tyrosine:2-oxoglutarate aminotransferase, EC 2.6.1.1, 2.6.1.5, 2.6.1.57, 2.6.1.9
   2-oxoglutarate + L-tyrosine zwitterion ⇌ 3-(4-hydroxyphenyl)pyruvate + L-glutamate  (intracellular)
   Genes: AZKH_0756 or AZKH_0438 or AZKH_2862
   KEGG R00734

3. L-Tyrosine:oxygen oxidoreductase (deaminating), EC 1.4.3.2
   H(+) + H2O + dioxygen + L-tyrosine zwitterion ⇌ H(+) + NH4(+) + 3-(4-hydroxyphenyl)pyruvate + hydrogen peroxide  (intracellular)
   Genes: AZKH_0438 or AZKH_0756 or AZKH_2862
   KEGG R00729

4. L-tyrosine:pyruvate aminotransferase, EC 2.6.1.58
   pyruvate + L-tyrosine zwitterion ⇌ 3-(4-hydroxyphenyl)pyruvate + L-alanine zwitterion  (intracellular)
   Genes: AZKH_0438 or AZKH_0756 or AZKH_2862
   KEGG R09254

5. Succinate-semialdehyde:NADP+ oxidoreductase, EC 1.2.1.16, 1.2.1.79
   2 H(+) + succinate(2-) + NADPH ⇌ 4-oxobutanoate + H2O + NADP(+)  (intracellular)
   Genes: AZKH_2557
   KEGG R00714

6. Succinate-semialdehyde:NAD+ oxidoreductase, EC 1.2.1.16, 1.2.1.24
   2 H(+) + NADH(2-) + succinate(2-) ⇌ 4-oxobutanoate + H2O + NAD(+)  (intracellular)
   Genes: AZKH_2557
   KEGG R00713

7. 3,4-dihydroxyphenylethyleneglycol:NAD+ oxidoreductase, EC 1.1.1.1
   3,4-dihydroxyphenylethyleneglycol + NAD(+) ⇌ H(+) + NADH(2-) + 3,4-dihydroxymandelaldehyde  (intracellular)
   Genes: AZKH_3406
   KEGG R04880

8. 4-fumarylacetoacetate fumarylhydrolase, EC 3.7.1.2
   H2O + 4-fumarylacetoacetate(2-) ⇌ H(+) + acetoacetate + fumarate(2-)  (intracellular)
   Genes: AZKH_2693 or AZKH_4360
   KEGG R01364

9. 3-fumarylpyruvate fumarylhydrolase, EC 3.7.1.-, 3.7.1.20, 3.7.1.5
   H2O + 3-fumarylpyruvate ⇌ H(+) + pyruvate + fumarate(2-)  (intracellular)
   Genes: AZKH_3885
   KEGG R01085

Genes: AZKH_p0307, AZKH_2557, AZKH_3406, AZKH_0756, AZKH_0438, AZKH_2862, AZKH_2693, AZKH_4360, AZKH_3885